AGORA2 Escherichia coli 900105 10e: ROS detoxification
Organism: Escherichia coli 900105 10e
3 reactions and 12 genes.

- 2 proton + 2 superoxide → Hydrogen peroxide + O2 in the cytosol. Superoxide Dismutase (EC 1.15.1.1), encoded by EC900105_RS16735 or (EC900105_RS05760 or WP_000007283.1) or (EC900105_RS05715 or EC900105_RS29695 or EC900105_RS31750 or EC900105_RS30780) or WP_001297064.1 or WP_001296937.1.
- Hydrogen peroxide + Reduced thioredoxin → 2 Water + Oxidized thioredoxin in the cytosol. hydrogen peroxide reductase (thioredoxin) (EC 1.11.1.7), encoded by EC900105_RS17405.
- 2 Hydrogen peroxide → 2 Water + O2 in the cytosol. Hydrogen-Peroxide:Hydrogen-Peroxide Oxidoreductase Ec:1.11.1.6, encoded by (EC900105_RS06335 or EC900105_RS16555) or (EC900105_RS16555 or EC900105_RS06335).